One subsystem of AGORA2 Escherichia coli NE098, a genome-scale metabolic model of Escherichia coli NE098, version 2.01: 6 reactions and 10 genes.

- D-Glucose 1-phosphate + GTP + proton -> GDP-glucose + Diphosphate in the cytosol. GTP:alpha-D-glucose-1-phosphate guanylyltransferase, encoded by WP_000011613.1 or BC02_RS06095.
- CDP-3,6-dideoxy-D-glucose <-> CDP-3,6-dideoxy-D-mannose in the cytosol. CDP-3,6-dideoxy-D-glucose 2-epimerase, encoded by BC02_RS24885.
- ADP + D-Glucose 1-phosphate + proton <-> ADP alpha-D-glucoside(2-) + hydrogenphosphate in the cytosol. ADP:glucose-1-phosphate adenylyltransferase, encoded by WP_001090366.1.
- dTTP + D-Glucose 1-phosphate + proton -> dTDP-glucose(2-) + Diphosphate in the cytosol. Glucose-1-Phosphate Thymidylyltransferase (EC 2.7.7.24), encoded by WP_000676061.1 or BC02_RS24900.
- dTDP-glucose(2-) -> dTDP-4-dehydro-6-deoxy-alpha-D-glucose(2-) + Water in the cytosol. DTDPglucose 4, 6-Dehydratase (EC 4.2.1.46), encoded by BC02_RS24895 or WP_001226597.1.
- ATP + alpha-D-Ribose 5-phosphate <-> ADP + proton + D-Ribose 1,5-bisphosphate in the cytosol. ATP:D-ribose-5-phosphate 1-phosphotransferase, encoded by BC02_RS09530 or WP_000068079.1.

Genes: WP_000011613.1, BC02_RS06095, BC02_RS24885, WP_001090366.1, WP_000676061.1, BC02_RS24900, BC02_RS09530, WP_000068079.1, BC02_RS24895, WP_001226597.1

Subsystem: Nucleotide sugar metabolism